modelS_change4_glutamate_glutamine_130917_rev_GLUDxi_GLUDyi (tjasakumelj/gem_sco): genome-scale metabolic model of Streptomyces coelicolor A3(2)
File modelS_change4_glutamate_glutamine_130917_rev_GLUDxi_GLUDyi.xml in the GitHub repository tjasakumelj/gem_sco.

The model has 2093 reactions, 1558 metabolites and 1236 genes. Metabolites by compartment: cytoplasm 1343, extracellular 215.
The model file names no subsystems; reactions are grouped by the subsystem or pathway that their identifiers have in BiGG, VMH, KEGG or MetaCyc, so a group may be only a fragment of its pathway.

Subsystems (reactions, genes):
- Reactions with no subsystem: 617, 349
- Transport: 183, 228
- Cofactor and Prosthetic Group Biosynthesis: 148, 132
- Exchange/demand reaction: 114, 0
- Exchange and demand reactions: 108, 0
- Cell Envelope Biosynthesis: 94, 39
- Alternate Carbon Metabolism: 85, 100
- Glycerophospholipid metabolism: 77, 23
- Transport, extracellular: 72, 61
- Nucleotide Salvage Pathway: 70, 46
- Membrane Lipid Metabolism: 41, 28
- Arginine and proline metabolism: 31, 35
- Glycolysis / Gluconeogenesis: 28, 49
- tRNA charging: 20, 25
- Purine and Pyrimidine Biosynthesis: 19, 21
- Tyrosine, Tryptophan, and Phenylalanine Metabolism: 19, 30
- Valine, leucine, and isoleucine metabolism: 16, 25
- Histidine metabolism: 15, 16
- Pentose phosphate pathway: 15, 23
- Methionine Metabolism: 14, 16
- Threonine and Lysine Metabolism: 14, 20
- Vitamins and Cofactor Biosynthesis: 10, 6
- Porphyrin and chlorophyll metabolism: 10, 10
- Citric Acid Cycle: 9, 20
- Oxidative Phosphorylation: 9, 44
- Purine metabolism: 9, 9
- Galactose metabolism: 8, 6
- Murein Recycling: 8, 5
- Folate Metabolism: 8, 17
- Valine, leucine and isoleucine degradation: 8, 13
- Alanine and Aspartate Metabolism: 7, 8
- Cysteine Metabolism: 7, 17
- Glycine and Serine Metabolism: 7, 10
- Cell wall biosynthesis: 7, 5
- Lysine metabolism: 7, 7
- Methane metabolism: 6, 5
- Anaplerotic Reactions: 6, 7
- Fatty acid activation: 5, 12
- Glutamate metabolism: 5, 8
- Nitrogen metabolism: 5, 3
- Pyruvate metabolism: 5, 9
- Tryptophan metabolism: 5, 3
- Redox Metabolism: 4, 3
- Aromatic Compounds Degradation, B Ketoadipate pathway: 4, 7
- Terpenoid backbone biosynthesis: 4, 5
- Sulfur metabolism: 4, 4
- Intracellular demand: 4, 0
- Nucleotides: 4, 1
- Tyrosine metabolism: 4, 3
- Biosynthesis of type II polyketide products: 4, 0
- Valine, leucine and isoleucine biosynthesis: 4, 2
- Amino Acid Metabolism: 3, 3
- Propanoate metabolism: 3, 10
- Glycerolipid metabolism: 3, 8
- Glyoxylate and dicarboxylate metabolism: 3, 5
- Glyoxylate Metabolism: 3, 4
- Butanoate metabolism: 3, 6
- Glycine, serine and threonine metabolism: 3, 5
- Glycine, serine, alanine, and threonine metabolism: 3, 4
- Central Metabolism: 3, 7
- ATP-driven transport: 3, 19
- Citrate cycle (TCA cycle): 3, 8
- Starch and sucrose metabolism: 2, 6
- Fructose and mannose metabolism: 2, 3
- NAD Metabolism: 2, 2
- Glutathione metabolism: 2, 4
- Teichoic acid biosynthesis: 2, 1
- Inorganic Ion Transport and Metabolism: 2, 2
- Inositol Metabolism: 2, 4
- Methionine and cysteine metabolism: 2, 3
- Murein Biosynthesis: 2, 4
- Pyrimidine metabolism: 2, 2
- Biomass and maintenance functions: 2, 1
- Phenylalanine metabolism: 2, 0
- Alternate Carbon: 2, 1
- ROS Detoxification: 2, 9
- Cysteine and methionine metabolism: 2, 3
- Biosynthesis of type II polyketide backbone: 2, 2
- Ubiquinone and other terpenoid-quinone biosynthesis: 2, 0
- Benzoate degradation: 1, 4
- UREA CYCLE: 1, 5
- Fatty Acid Degradation: 1, 12
- Fatty Acid Metabolism: 1, 12
- Vitamins & Cofactor Biosynthesis: 1, 1
- Thiamine metabolism: 1, 1
- Biotin metabolism: 1, 1
- Cofactor and Prosthetic Group Biosynthesis, Porphyrin and Chlorophyll Metabolism: 1, 1
- Cholesterol metabolism: 1, 4
- Cofactor biosynthesis: Vitamin B12: 1, 1
- Vitamin B12 metabolism: 1, 0
- Carbohydrates and related molecules: 1, 0
- Transport, Outer Membrane: 1, 0
- Inositol phosphate metabolism: 1, 3
- Urea cycle/amino group metabolism: 1, 2
- Purine catabolism: 1, 1
- Nucleotide interconversion: 1, 1
- Energy Production and Conversion: 1, 2
- Respiration: 1, 1
- Energy Metabolism: 1, 7
- IMP Biosynthesis: 1, 2
- Nucleotide Metabolism: 1, 1
- TCA cycle: 1, 1
- Secondary transporters: 1, 0
- Putative Transporters: 1, 1
- Transport, Endoplasmic Reticular: 1, 0
- ORN transport: 1, 4
- Alternate Carbon and Nitrogen source, Amines and Polyamines Metabolism: 1, 1
- Other Amino Acid Metabolism: 1, 1
- Cofactor and Prosthetic Group Metabolism: 1, 7
- Amino acids and related molecules: 1, 1
- Pantothenate and CoA biosynthesis: 1, 1
- Phenylalanine, tyrosine and tryptophan biosynthesis: 1, 3
- Lysine biosynthesis: 1, 1
- methylaspartate cycle: 1, 0
- Folate biosynthesis: 1, 1
- Pentose and glucuronate interconversions: 1, 4
- L-cysteine degradation III: 1, 2
- Ascorbate and aldarate metabolism: 1, 2

Biomass reaction S. coelicolor biomass objective function - with 75.7 GAM estimate: 0.00266 Coenzyme A + 0.00274 Nicotinamide adenine dinucleotide phosphate - reduced + 0.002744 Nicotinamide adenine dinucleotide phosphate + 71.6244 H2O + 0.003062 Nicotinamide adenine dinucleotide - reduced + 0.003066 Nicotinamide adenine dinucleotide + 0.60978 L-Alanine + 0.012379 Ammonium + 0.25085 L-Glutamate + 0.18343 L-Asparagine + 0.18599 L-Aspartate + 75.8105 ATP + 0.1418 L-Glutamine + 0.00258 Menaquinol 9 + 0.087643 Trehalose + 0.166453 UDPgalactose + 0.10035 GTP + 0.005085 S-Adenosyl-L-methionine + 0.022527 Putrescine + 0.55317 Glycine + 0.37332 L-Proline + 0.019494 1,5-Diaminopentane + 0.10195 L-Arginine + 0.002592 Flavin adenine dinucleotide oxidized + 0.004431 5-Methyltetrahydrofolate + 0.004581 5,6,7,8-Tetrahydrofolate + 0.21339 L-Serine + 0.26691 L-Threonine + 0.03275 L-Tryptophan + 0.17554 UTP + 0.083227 UDP-N-acetyl-D-glucosamine + 0.002198 Undecaprenyl diphosphate + 0.001286 Adenosylcobalamin + 0.008287 Pyridoxal 5'-phosphate + 0.008349 Biotin + 0.000674 Cu2+ + 0.001282 bis-molybdopterin guanine dinucleotide + 0.011698 [2Fe-2S] iron-sulfur cluster + 0.12059 L-Methionine + 0.08069 L-Cysteine + 2.4e-05 Co2+ + 0.006388 Fe2+ + 0.003306 Protoheme + 0.007428 Fe3+ + 0.005849 [4Fe-4S] iron-sulfur cluster + 0.005397 Riboflavin + 0.002427 Heme O + 0.002387 Heme A + 0.13226 CTP + 0.010787 Protein N6-(lipoyl)lysine + 7e-06 Molybdate + 0.00235 molybdopterin guanine dinucleotide + 0.00446 5,10-Methylenetetrahydrofolate + 0.004185 mycothiol (reduced) + 0.002236 Siroheme + 0.00481 Thiamine diphosphate + 0.06539 L-Tyrosine + 0.004126 Sulfate + 0.07991 L-Histidine + 0.24831 L-Isoleucine + 0.13981 L-Leucine + 0.0708 L-Lysine + 0.13521 L-Phenylalanine + 0.22152 L-Valine + 0.016297 dATP + 0.042326 dCTP + 0.016297 dGTP + 0.042326 dTTP + 0.000213 cardiolipin (isotetratetradecanoyl, iso-C14:0) + 0.00061 cardiolipin (isotetrapentadecanoyl, iso-C15:0) + 0.001055 cardiolipin (ante-isotetrapentadecanoyl, ante-iso-C15:0) + 0.001238 cardiolipin (isotetrahexadecanoyl, iso-C16:0) + 0.000451 cardiolipin (isotetraheptadecanoyl, iso-C17:0) + 0.00097 cardiolipin (ante-isotetraheptadecanoyl, ante-iso-C17:0) + 9.8e-05 cardiolipin (tetratetradecanoyl, n-C14:0) + 6.1e-05 cardiolipin (tetrapentadecanoyl, n-C15:0) + 0.000287 cardiolipin (tetrahexadec-9-enoyl, n-C16:1) + 0.001116 cardiolipin (tetrahexadecanoyl, n-C16:0) + 0.000764 phosphatidylethanolamine (diisotetradecanoyl, iso-C14:0) + 0.002184 phosphatidylethanolamine (diisopentadecanoyl, iso-C15:0) + 0.003778 phosphatidylethanolamine (diante-isopentadecanoyl, ante-iso-C15:0) + 0.004433 phosphatidylethanolamine (diisohexadecanoyl, iso-C16:0) + 0.001616 phosphatidylethanolamine (diisoheptadecanoyl, iso-C17:0) + 0.003472 phosphatidylethanolamine (diante-isoheptadecanoyl, ante-iso-C17:0) + 0.000349 phosphatidylethanolamine (ditetradecanoyl, n-C14:0) + 0.000218 phosphatidylethanolamine (dipentadecanoyl, n-C15:0) + 0.001026 phosphatidylethanolamine (dihexadec-9enoyl, n-C16:1) + 0.003997 phosphatidylethanolamine (dihexadecanoyl, n-C16:0) + 5.9e-05 phosphatidylinositol (diisotetradecanoyl, iso-C14:0) + 0.000169 phosphatidylinositol (diisopentadecanoyl, iso-C15:0) + 0.000293 phosphatidylinositol (diante-isopentadecanoyl, ante-iso-C15:0) + 0.000344 phosphatidylinositol (diisohexadecanoyl, iso-C16:0) + 0.000125 phosphatidylinositol (diisoheptadecanoyl, iso-C17:0) + 0.000269 phosphatidylinositol (diante-isoheptadecanoyl, ante-iso-C17:0) + 2.7e-05 phosphatidylinositol (ditetradecanoyl, n-C14:0) + 1.7e-05 phosphatidylinositol (dipentadecanoyl, n-C15:0) + 8e-05 phosphatidylinositol (dihexadec-9enoyl, n-C16:1) + 0.00031 phosphatidylinositol (dihexadecanoyl, n-C16:0) + 0.000149 1,2-diisotetradecanoyl-sn-glycerol 3-phosphate + 0.000425 1,2-diisopentadecanoyl-sn-glycerol 3-phosphate + 0.000735 1,2-diante-isopentadecanoyl-sn-glycerol 3-phosphate + 0.000863 1,2-diisohexadecanoyl-sn-glycerol 3-phosphate + 0.000314 1,2-diisoheptadecanoyl-sn-glycerol 3-phosphate + 0.000676 1,2-diante-isoheptadecanoyl-sn-glycerol 3-phosphate + 6.8e-05 1,2-ditetradecanoyl-sn-glycerol 3-phosphate + 4.2e-05 1,2-dipentadecanoyl-sn-glycerol 3-phosphate + 0.0002 1,2-dihexadec-9-enoyl-sn-glycerol 3-phosphate + 0.000778 1,2-dihexadecanoyl-sn-glycerol 3-phosphate + 0.000796 Triacylglycerol (triisotetradecanoyl, iso-C14:0) + 0.002273 Triacylglycerol (triisopentadecanoyl, iso-C15:0) + 0.003933 Triacylglycerol (triante-isopentadecanoyl, ante-iso-C15:0) + 0.004614 Triacylglycerol (triisohexadecanoyl, iso-C16:0) + 0.001682 Triacylglycerol (triisoheptadecanoyl, iso-C17:0) + 0.003614 Triacylglycerol (triante-isoheptadecanoyl, ante-iso-C17:0) + 0.000364 Triacylglycerol (tritetradecanoyl, n-C14:0) + 0.000227 Triacylglycerol (tripentadecanoyl, n-C15:0) + 0.001068 Triacylglycerol (trihexadec-9-enoyl, n-C16:1) + 0.00416 Triacylglycerol (trihexadecanoyl, n-C16:0) + 0.030136 two disacharide linked murein units, tetrapeptide corsslinked tetrapeptide (A2pm->D-ala) (middle of chain) + 0.02984 two linked disacharide tetrapeptide murein units (uncrosslinked, middle of chain) + 0.003536 glycerol teichoic acid (n=25), unlinked, unsubstituted + 0.003536 glycerol teichoic acid (n=25), unlinked, D-ala substituted + 0.003536 glycerol teichoic acid (n=25), unlinked, glucose substituted + 0.154187 Glycogen + 0.004309 10-Formyltetrahydrofolate + 0.013699 Spermidine + 0.009842 Spermine + 0.004952 Calcium + 0.004952 Chloride + 0.000658 Mn2+ + 0.008253 magnesium + 0.000307 nickel + 0.18569 potassium + 0.000324 Zinc => 76.5855 H+ + 0.635847 Diphosphate + 75.7 ADP + 75.7 Phosphate + 0.24968 UDP